SRR9220556.asm1 (Gibbons-Lab/2021_microbiome_course_data): Lysine metabolism
Organism: an organism or community that the file does not name
11 reactions and 11 genes.
The model file names no subsystems; reactions are grouped by the subsystem or pathway that their identifiers have in BiGG, VMH, KEGG or MetaCyc, so a group may be only a fragment of its pathway.

1. 5-aminopentanoate:2-oxoglutarate aminotransferase, EC 2.6.1.48
   5-Aminopentanoate + 2-Oxoglutarate <-> L-Glutamate + 5-Oxopentanoate  (cytosol)
   Genes: k141_68_8
   Rhea 10212, 10213; KEGG R02274; MetaNetX MNXR95904

2. Glutarate-semialdehyde:NAD+ oxidoreductase, EC 1.2.1.20
   H2O + NAD+ + 5-Oxopentanoate <-> Glutarate + 2 H+ + NADH  (cytosol)
   Genes: k141_129_42 or k141_68_7
   Rhea 12064, 12065; KEGG R02401; MetaNetX MNXR102248

3. Glutaryl-CoA synthetase, EC 6.2.1.6
   ATP + CoA + Glutarate -> ADP + Glutaryl-CoA mitochondria + Phosphate  (cytosol)
   Genes: k141_42_24
   Rhea 14169, 14170; KEGG R02402; MetaNetX MNXR100212

4. Glutaryl CoAdihydrolipoamide S succinyltransferase, EC 2.3.1.61
   S-Glutaryldihydrolipoamide + CoA <-> Dihydrolipoamide + Glutaryl-CoA mitochondria  (cytosol)
   Genes: k141_42_21 or k141_42_22
   MetaNetX MNXR100213

5. Glutaryl-CoA dehydrogenase (citosol), EC 1.3.8.6, 1.3.99.7
   FAD + Glutaryl-CoA mitochondria + H+ -> Crotonoyl-CoA + CO2 + FADH2  (cytosol)
   Genes: k141_5_113
   Rhea 13389, 13390; KEGG R02487; MetaNetX MNXR100293

6. Glutarate hydroxylase
   2-Oxoglutarate + Glutarate + O2 -> (S)-2-Hydroxyglutarate + CO2 + Succinate  (cytosol)
   Genes: k141_68_5

7. Lysine racemase, EC 5.1.1.5, 5.1.1.9
   L-Lysine <-> D-Lysine  (cytosol)
   Genes: k141_135_86
   Rhea 22864, 22865; KEGG R00460; MetaNetX MNXR101263

8. D Amino acid dehydrogenase
   FAD + H2O + D-Lysine -> 6-Amino-2-oxohexanoate + FADH2 + Ammonium  (cytosol)
   Genes: k141_159_91

9. D Lysine2 oxoglutarate aminotransferase
   2-Oxoglutarate + D-Lysine <-> 6-Amino-2-oxohexanoate + D-Glutamate  (cytosol)
   Genes: k141_135_85
   Rhea 30875, 30876; MetaNetX MNXR97506

10. D Lysinepyruvate aminotransferase
   D-Lysine + Pyruvate <-> 6-Amino-2-oxohexanoate + D-Alanine  (cytosol)
   Genes: k141_135_85
   MetaNetX MNXR97507

11. 2 Oxoadipatelipoamde 2 oxidoreductase decarboxylating and acceptor succinylating, EC 1.2.4.2
   2 Oxoadipate + H+ + Lipoamide -> S-Glutaryldihydrolipoamide + CO2  (cytosol)
   Genes: k141_42_22
   MetaNetX MNXR102246